SRR9275076.asm1 (Gibbons-Lab/2021_microbiome_course_data): Transport, Outer Membrane Porin
Organism: an organism or community that the file does not name
78 reactions and 2 genes.
The model file names no subsystems; reactions are grouped by the subsystem or pathway that their identifiers have in BiGG, VMH, KEGG or MetaCyc, so a group may be only a fragment of its pathway.

reaction | equation | compartment | EC | gene rule | PMID
12PPDRtex: (R)-Propane-1,2-diol transport via diffusion (extracellular to periplasm) | (R)-Propane-1,2-diol [extracellular space] ⇌ (R)-Propane-1,2-diol [periplasm] | several | - | - | -
3AMPtex: 3AMP transport via diffusion (extracellular to periplasm) | 3 AMP [extracellular space] ⇌ 3 AMP [periplasm] | several | - | - | -
3CMPtex: 3CMP transport via diffusion (extracellular to periplasm) | 3 CMP [extracellular space] ⇌ 3 CMP [periplasm] | several | - | - | -
3GMPtex: 3GMP transport via diffusion (extracellular to periplasm) | Guanosine 3 phosphate [extracellular space] ⇌ Guanosine 3 phosphate [periplasm] | several | - | - | -
3UMPtex: 3UMP transport via diffusion (extracellular to periplasm) | 3 UMP [extracellular space] ⇌ 3 UMP [periplasm] | several | - | - | -
5DGLCNtex: 5-Dehydro-D-gluconate transport via diffusion (extracellular to periplasm) | 5-Dehydro-D-gluconate [extracellular space] ⇌ 5-Dehydro-D-gluconate [periplasm] | several | - | - | -
ABUTtex: 4-aminobutyrate transport via diffusion (extracellular to periplasm) | 4-Aminobutanoate [extracellular space] ⇌ 4-Aminobutanoate [periplasm] | several | - | - | -
ACGAtex: N-Acetyl-D-glucosamine transport via diffusion (extracellular to periplasm) | N-Acetyl-D-glucosamine [extracellular space] ⇌ N-Acetyl-D-glucosamine [periplasm] | several | - | - | -
ADEtex: Adenine transport via diffusion (extracellular to periplasm) | Adenine [extracellular space] ⇌ Adenine [periplasm] | several | - | - | -
ALAALAtex: D-alanyl-D-alanine (DalaDala) transport via diffusion (extracellular to periplasm) | D-Alanyl-D-alanine [extracellular space] ⇌ D-Alanyl-D-alanine [periplasm] | several | - | - | -
ALAtex: L-alanine transport via diffusion (extracellular to periplasm) | L-Alanine [extracellular space] ⇌ L-Alanine [periplasm] | several | - | - | -
AMPtex: AMP transport via diffusion (extracellular to periplasm) | AMP [extracellular space] ⇌ AMP [periplasm] | several | - | - | -
ANHGMtex: GlcNAc-anhMurNAc transport via diffusion (extracellular to periplasm) | N-Acetyl-D-glucosamine(anhydrous)N-Acetylmuramic acid [extracellular space] ⇌ N-Acetyl-D-glucosamine(anhydrous)N-Acetylmuramic acid [periplasm] | several | - | - | -
ARGtex: L-arginine transport via diffusion (extracellular to periplasm) | L-Arginine [extracellular space] ⇌ L-Arginine [periplasm] | several | - | - | -
ASNtex: L-asparagine transport via diffusion (extracellular to periplasm) | L-Asparagine [extracellular space] ⇌ L-Asparagine [periplasm] | several | - | - | -
ASPtex: L-aspartate transport via diffusion (extracellular to periplasm) | L-Aspartate [extracellular space] ⇌ L-Aspartate [periplasm] | several | - | - | -
BALAtex: Beta-alanine transport via diffusion (extracellular to periplasm) | Beta-Alanine [extracellular space] ⇌ Beta-Alanine [periplasm] | several | - | - | -
CD2tex: Cadmium (Cd+2) transport via diffusion (extracellular to periplasm) | Cadmium [extracellular space] ⇌ Cadmium [periplasm] | several | - | - | -
CHTBStex: Chitobiose transport via diffusion (extracellular to periplasm) | N,N'-diacetylchitobiose [extracellular space] ⇌ N,N'-diacetylchitobiose [periplasm] | several | - | - | -
CLBtex: Cellobiose transport transport via diffusion extracellular to periplasm | Cellobiose [extracellular space] ⇌ Cellobiose [periplasm] | several | - | - | -
CMPtex: CMP transport via diffusion (extracellular to periplasm) | CMP [extracellular space] ⇌ CMP [periplasm] | several | - | - | -
CMtex: Chloramphenicol transport via diffusion (extracellular to periplasm) | Chloramphenicol [extracellular space] ⇌ Chloramphenicol [periplasm] | several | - | - | -
CO2tex: CO2 transport via diffusion (extracellular to periplasm) | CO2 [extracellular space] ⇌ CO2 [periplasm] | several | - | none (spontaneous) | -
CRNtex: L-carnitine transport via diffusion (extracellular to periplasm) | L-Carnitine [extracellular space] ⇌ L-Carnitine [periplasm] | several | - | - | -
DSERtex: D-serine transport via diffusion (extracellular to periplasm) | D-Serine [extracellular space] ⇌ D-Serine [periplasm] | several | - | - | -
ETHAtex: Ethanolamine transport via diffusion (extracellular) | Ethanolamine [extracellular space] ⇌ Ethanolamine [periplasm] | several | - | - | -
FE2tex: Iron (II) transport via diffusion (extracellular to periplasm) | Fe2+ [extracellular space] ⇌ Fe2+ [periplasm] | several | - | k141_11_11 | -
G1Ptex: D-glucose 1-phosphate transport via diffusion | D-Glucose 1-phosphate [extracellular space] ⇌ D-Glucose 1-phosphate [periplasm] | several | - | - | -
G3PCtex: Glycero-3-phosphocholine transport via diffusion (extracellular to periplasm) | Sn-Glycero-3-phosphocholine [extracellular space] ⇌ Sn-Glycero-3-phosphocholine [periplasm] | several | - | - | -
G3PEtex: Glycero-3-phosphoethanolamine transport via diffusion (extracellular to periplasm) | Sn-Glycero-3-phosphoethanolamine [extracellular space] ⇌ Sn-Glycero-3-phosphoethanolamine [periplasm] | several | - | - | -
G3PItex: Glycero-3-phospho-1-inositol transport via diffusion (extracellular to periplasm) | Sn-Glycero-3-phospho-1-inositol [extracellular space] ⇌ Sn-Glycero-3-phospho-1-inositol [periplasm] | several | - | - | -
GLCNtex: D-gluconate transport via diffusion (extracellular to periplasm) | D-Gluconate [extracellular space] ⇌ D-Gluconate [periplasm] | several | - | - | -
GLNtex: L-glutamine transport via diffusion (extracellular to periplasm) | L-Glutamine [extracellular space] ⇌ L-Glutamine [periplasm] | several | - | - | -
GLYBtex: Glycine betaine transport via diffusion (extracellular to periplasm) | Glycine betaine [extracellular space] ⇌ Glycine betaine [periplasm] | several | - | - | -
GLYC2Ptex: Glycerol-2-phosphate transport via diffusion (extracellular to periplasm) | Glycerol 2-phosphate [extracellular space] ⇌ Glycerol 2-phosphate [periplasm] | several | - | - | -
GMPtex: GMP transport via diffusion (extracellular to periplasm) | GMP [extracellular space] ⇌ GMP [periplasm] | several | - | - | -
GSNtex: Guanosine transport via diffusion (extracellular to periplasm) | Guanosine [extracellular space] ⇌ Guanosine [periplasm] | several | - | - | -
H2Otex: H2O transport via diffusion (extracellular to periplasm) | H2O [extracellular space] ⇌ H2O [periplasm] | several | - | none (spontaneous) | -
HIStex: L-histidine transport via diffusion (extracellular to periplasm) | L-Histidine [extracellular space] ⇌ L-Histidine [periplasm] | several | - | - | -
HXAtex: Hexanoate transport via diffusion (extracellular to periplasm) | Hexanoate (n-C6:0) [extracellular space] ⇌ Hexanoate (n-C6:0) [periplasm] | several | - | - | -
IDONtex: L-idonate transport via diffusion (extracellular to periplasm) | L-Idonate [extracellular space] ⇌ L-Idonate [periplasm] | several | - | - | -
ILEtex: L-isoleucine transport via diffusion (extracellular to periplasm) | L-Isoleucine [extracellular space] ⇌ L-Isoleucine [periplasm] | several | - | - | -
LALALGLUtex: L-alanyl-L-glutamate transport via diffusion (extracellular to periplasm) | L-alanine-L-glutamate [extracellular space] ⇌ L-alanine-L-glutamate [periplasm] | several | - | - | -
LEUtex: L-leucine transport via diffusion (extracellular to periplasm) | L-Leucine [extracellular space] ⇌ L-Leucine [periplasm] | several | - | - | -
LYStex: L-lysine transport via diffusion (extracellular to periplasm) | L-Lysine [extracellular space] ⇌ L-Lysine [periplasm] | several | - | - | -
MANtex: D-mannose transport via diffusion (extracellular to periplasm) | D-Mannose [extracellular space] ⇌ D-Mannose [periplasm] | several | - | - | -
MEOHtex: Methanol transport via diffusion (extracellular to periplasm) | Methanol [extracellular space] ⇌ Methanol [periplasm] | several | - | none (spontaneous) | -
METDtex: D-methionine transport via diffusion (extracellular to periplasm) | D-Methionine [extracellular space] ⇌ D-Methionine [periplasm] | several | - | - | -
METtex: L-methionine transport via diffusion (extracellular to periplasm) | L-Methionine [extracellular space] ⇌ L-Methionine [periplasm] | several | - | - | -
MG2tex: Magnesium (Mg+2) transport via diffusion (extracellular to periplasm) | Magnesium [extracellular space] ⇌ Magnesium [periplasm] | several | - | - | -
MMETtex: S-methyl-L-methionine transport via diffusion (extracellular to periplasm) | S-Methyl-L-methionine [extracellular space] ⇌ S-Methyl-L-methionine [periplasm] | several | - | - | -
NH4tex: Ammonia transport via diffusion (extracellular to periplasm) | Ammonium [extracellular space] ⇌ Ammonium [periplasm] | several | - | none (spontaneous) | -
NI2tex: Nickel transport via diffusion (extracellular to periplasm) | Nickel [extracellular space] ⇌ Nickel [periplasm] | several | - | - | -
NO3tex: Nitrate transport via diffusion (extracellular to periplasm) | Nitrate [extracellular space] ⇌ Nitrate [periplasm] | several | - | - | -
O2tex: Oxygen transport via diffusion (extracellular to periplasm) | O2 [extracellular space] ⇌ O2 [periplasm] | several | - | none (spontaneous) | -
ORNtex: Ornithine transport via diffusion (extracellular to periplasm) | Ornithine [extracellular space] ⇌ Ornithine [periplasm] | several | - | - | -
PACALDtex: Phenethylacetaldehyde transport via diffusion (extracellular to periplasm) | Phenylacetaldehyde [extracellular space] ⇌ Phenylacetaldehyde [periplasm] | several | - | - | -
PEAMNtex: Phenethylamine transport via diffusion (extracellular to periplasm) | Phenethylamine [extracellular space] ⇌ Phenethylamine [periplasm] | several | - | - | -
PPAtex: Propionate transport via diffusion | Propionate (n-C3:0) [extracellular space] ⇌ Propionate (n-C3:0) [periplasm] | several | - | - | -
PPTtex: Phosphonate transport via diffusion (extracellular to periplasm) | Phosphonate [extracellular space] ⇌ Phosphonate [periplasm] | several | - | - | -
PROtex: L-proline transport via diffusion (extracellular to periplasm) | L-Proline [extracellular space] ⇌ L-Proline [periplasm] | several | - | - | -
PSERtex: Phospho-L-serine transport via diffusion (extracellular to periplasm) | O-Phospho-L-serine [extracellular space] ⇌ O-Phospho-L-serine [periplasm] | several | - | - | -
PTRCtex: Putrescine transport via diffusion (extracellular to periplasm) | Putrescine [extracellular space] ⇌ Putrescine [periplasm] | several | - | - | -
R5Ptex: Ribose 5-phosphate transport via diffusion (extracellular to periplasm) | Alpha-D-Ribose 5-phosphate [extracellular space] ⇌ Alpha-D-Ribose 5-phosphate [periplasm] | several | - | - | -
RAFFtex: Raffinose transport transport via diffusion extracellular to periplasm | Raffinose [extracellular space] ⇌ Raffinose [periplasm] | several | - | - | -
SELtex: Selenate transport via diffusion (extracellular to periplasm) | Selenate [extracellular space] ⇌ Selenate [periplasm] | several | - | - | -
SKMtex: Shikimate transport via diffusion (extracellular to periplasm) | Shikimate [extracellular space] ⇌ Shikimate [periplasm] | several | - | - | -
SLNTtex: Selenite transport via diffusion (extracellular to periplasm) | Selenite [extracellular space] ⇌ Selenite [periplasm] | several | - | - | -
SO4tex: Sulfate transport via diffusion (extracellular to periplasm) | Sulfate [extracellular space] ⇌ Sulfate [periplasm] | several | - | - | -
SUCRtex: Sucrose transport transport via diffusion (extracellular to periplasm) | Sucrose [extracellular space] ⇌ Sucrose [periplasm] | several | - | - | -
SUCtpp: Sucrose transport via permease | Sucrose [periplasm] → Sucrose [cytosol] | several | - | k141_27_201 | -
THRPtex: Phospho-L-threonine transport via diffusion (extracellular to periplasm) | L-Threonine O-3-phosphate [extracellular space] ⇌ L-Threonine O-3-phosphate [periplasm] | several | - | - | -
TREtex: Trehalose transport via diffusion (extracellular to periplasm) | Trehalose [extracellular space] ⇌ Trehalose [periplasm] | several | - | - | -
UMPtex: UMP transport via diffusion (extracellular to periplasm) | UMP [extracellular space] ⇌ UMP [periplasm] | several | - | - | -
URATEtex: Uric acid transport | Urate [extracellular space] ⇌ Urate [periplasm] | several | - | - | -
URAtex: Uracil transport via diffusion (extracellular to periplasm) | Uracil [extracellular space] ⇌ Uracil [periplasm] | several | - | - | -
VALtex: L-valine transport via diffusion (extracellular to periplasm) | L-Valine [extracellular space] ⇌ L-Valine [periplasm] | several | - | - | -
XYLtex: D-xylose transport via diffusion (extracellular to periplasm) | D-Xylose [extracellular space] ⇌ D-Xylose [periplasm] | several | - | - | -

Genes: k141_11_11, k141_27_201